Alanine, aspartate and glutamate metabolism in Carnobacterium maltaromaticum LMA28
Subsystem of KBase model GCF_000317975.2, a genome-scale metabolic model of Carnobacterium maltaromaticum LMA28. It holds 12 reactions and 17 genes.
The model file names no subsystems; reactions are grouped by the subsystem or pathway that their identifiers have in BiGG, VMH, KEGG or MetaCyc, so a group may be only a fragment of its pathway.

1. L-Alanine:glyoxylate aminotransferase (rxn00272_c0), EC 2.6.1.44
   L-Alanine + Glyoxalate <-> Pyruvate + Glycine  (cytosol)
   Genes: BN424_RS08055

2. L-Alanine:NAD+ oxidoreductase (deaminating) (rxn00278_c0), EC 1.4.1.1
   H2O + NAD + L-Alanine <-> NADH + NH3 + Pyruvate + H+  (cytosol)
   Genes: BN424_RS04370 and BN424_RS02455

3. L-aspartate:L-glutamine amido-ligase (AMP-forming) (rxn00416_c0), EC 6.3.5.4
   H2O + ATP + L-Aspartate + L-Glutamine -> PPi + AMP + L-Glutamate + 2 H+ + L-Asparagine  (cytosol)
   Genes: BN424_RS11300

4. L-glutamine:D-fructose-6-phosphate isomerase (deaminating) (rxn00555_c0), EC 2.6.1.16
   L-Glutamine + D-fructose-6-phosphate <-> L-Glutamate + D-Glucosamine phosphate  (cytosol)
   Genes: BN424_RS02860

5. L-Glutamate:ammonia ligase (ADP-forming) (rxn00187_c0), EC 6.3.1.2
   ATP + NH3 + L-Glutamate -> ADP + Phosphate + L-Glutamine + H+  (cytosol)
   Genes: BN424_RS09580

6. L-Glutamate:NADP+ oxidoreductase (deaminating) (rxn00184_c0), EC 1.4.1.3, 1.4.1.4
   H2O + NADP + L-Glutamate <-> NADPH + NH3 + 2-Oxoglutarate + H+  (cytosol)
   Genes: BN424_RS06330

7. L-Aspartate:2-oxoglutarate aminotransferase (rxn00260_c0), EC 2.6.1.1
   2-Oxoglutarate + L-Aspartate <-> L-Glutamate + Oxaloacetate  (cytosol)
   Genes: BN424_RS01425 and BN424_RS07285 and BN424_RS09335

8. L-glutamate 1-carboxy-lyase (4-aminobutanoate-forming) (rxn00194_c0), EC 4.1.1.15
   L-Glutamate + H+ -> CO2 + GABA  (cytosol)
   Genes: BN424_RS16970 and BN424_RS01615 and BN424_RS03175

9. L-Asparagine amidohydrolase (rxn00342_c0), EC 3.5.1.1, 3.5.1.38
   H2O + L-Asparagine -> NH3 + L-Aspartate  (cytosol)
   Genes: BN424_RS02295

10. L-Aspartate:ammonia ligase (AMP-forming) (rxn00340_c0), EC 6.3.1.1, 6.3.5.4
   ATP + NH3 + L-Aspartate -> PPi + AMP + 2 H+ + L-Asparagine  (cytosol)
   Genes: BN424_RS13705

11. L-Citrulline:L-aspartate ligase (AMP-forming) (rxn01434_c0), EC 6.3.4.5
   ATP + L-Aspartate + Citrulline <-> PPi + AMP + 2 H+ + L-Argininosuccinate  (cytosol)
   Genes: BN424_RS08945

12. 2-(Nomega-L-arginino)succinate arginine-lyase (fumarate-forming) (rxn00802_c0), EC 4.3.2.1
   L-Argininosuccinate <-> L-Arginine + Fumarate  (cytosol)
   Genes: BN424_RS08940

Genes: BN424_RS11300, BN424_RS08940, BN424_RS13705, BN424_RS08055, BN424_RS02860, BN424_RS09580, BN424_RS06330, BN424_RS04370, BN424_RS02455, BN424_RS01425, BN424_RS07285, BN424_RS09335, BN424_RS16970, BN424_RS01615, BN424_RS03175, BN424_RS08945, BN424_RS02295